AGORA2 Clostridium butyricum E4 str BoNT E BL5262: Nucleotide interconversion
Organism: Clostridium butyricum E4 str BoNT E BL5262
64 reactions and 39 genes.

1. Adenylate Kinase (ADK1), EC 2.7.4.3
   AMP + ATP <-> 2 ADP  (cytosol)
   Genes: 632245.3.1459_17.peg
   Rhea 12976; KEGG R00127; MetaNetX MNXR95450

2. Adentylate Kinase (GTP) (ADK3), EC 2.7.4.10, 2.7.4.4
   AMP + GTP <-> ADP + GDP  (cytosol)
   Genes: 632245.3.1459_17.peg
   MetaNetX MNXR95452

3. Adenylate Cyclase (ADNCYC), EC 4.6.1.1
   ATP -> 3,5-cyclic AMP(1-) + Diphosphate  (cytosol)
   Genes: g.2662.peg.3011 or g.2662.peg.3906
   Rhea 15392; KEGG R00089; MetaNetX MNXR95444

4. Adenylosuccinate Synthase (ADSS), EC 6.3.4.4
   L-aspartate + GTP + IMP -> N6-(1,2-Dicarboxyethyl)-AMP + GDP + 2 proton + hydrogenphosphate  (cytosol)
   Genes: 632245.3.4136.peg
   Rhea 15756; KEGG R01135; MetaNetX MNXR95495

5. 3, 5-Bisphosphate Nucleotidase (BPNT), EC 3.1.3.7, 3.1.3.97
   Water + adenosine 3,5-bismonophosphate(4-) -> AMP + hydrogenphosphate  (cytosol)
   Rhea 10043; KEGG R00188; MetaNetX MNXR96321

6. ATPcytidine 5-Phosphotransferase (CYTDK1), EC 2.7.1.213, 2.7.1.48
   ATP + Cytidine -> ADP + CMP + proton  (cytosol)
   Genes: (g.2662.peg.3544 or g.2662.peg.1072) or g.2662.peg.1656
   Rhea 24677; KEGG R00513; MetaNetX MNXR97041

7. cytidine kinase (GTP) (CYTDK2), EC 2.7.1.213, 2.7.1.48
   Cytidine + GTP -> CMP + GDP + proton  (cytosol)
   Genes: (g.2662.peg.3544 or g.2662.peg.1072) or g.2662.peg.1656
   Rhea 28165; KEGG R00517; MetaNetX MNXR97042

8. Cytidylate Kinase (CMP) (CYTK1), EC 2.7.4.14, 2.7.4.25
   ATP + CMP <-> ADP + CDP  (cytosol)
   Genes: g.2662.peg.1610 or g.2662.peg.1173
   Rhea 11603; KEGG R00512; MetaNetX MNXR97047

9. adenylate kinase (CTP) (ADK5)
   AMP + CTP <-> ADP + CDP  (cytosol)
   Genes: 632245.3.1459_17.peg

10. Nucleoside-Diphosphate Kinase (ATP:CDP) (NDPK3), EC 2.7.4.6
   ATP + CDP <-> ADP + CTP  (cytosol)
   Genes: g.2662.peg.2224
   Rhea 25240; KEGG R00570; MetaNetX MNXR101936

11. dCTP deaminase (DCTPD2), EC 3.5.4.13
   CTP + Water + proton -> Ammonium + UTP  (cytosol)
   Genes: g.2662.peg.3568
   MetaNetX MNXR82167

12. CTP Synthase (NH3) (CTPS1), EC 6.3.4.2
   ATP + Ammonium + UTP -> ADP + CTP + 2 proton + hydrogenphosphate  (cytosol)
   Genes: g.2662.peg.194
   Rhea 16600; KEGG R00571; MetaNetX MNXR96944

13. ribonucleoside-triphosphate reductase (CTP) (RNTR3), EC 1.17.4.2
   CTP + Reduced thioredoxin -> dCTP + Water + Oxidized thioredoxin  (cytosol)
   Genes: g.2662.peg.3370 or g.2662.peg.3264
   KEGG R02022; MetaNetX MNXR104076

14. adenylate kinase (dCTP) (ADK8)
   AMP + dCTP <-> ADP + dCDP  (cytosol)
   Genes: 632245.3.1459_17.peg

15. Cytidylate Kinase (dCMP) (CYTK2), EC 2.7.4.13, 2.7.4.14, 2.7.4.25
   ATP + dCMP <-> ADP + dCDP  (cytosol)
   Genes: g.2662.peg.1610 or g.2662.peg.1173
   Rhea 25097; KEGG R01665; MetaNetX MNXR97053

16. Nucleoside-Diphosphate Kinase (ATP:dCDP) (NDPK7), EC 2.7.4.6
   ATP + dCDP <-> ADP + dCTP  (cytosol)
   Genes: g.2662.peg.2224
   Rhea 27681; KEGG R02326; MetaNetX MNXR101939

17. dCTP deaminase (DCTPD), EC 3.5.4.13
   dCTP + Water + proton -> dUTP + Ammonium  (cytosol)
   Genes: g.2662.peg.3568
   Rhea 22683; KEGG R02325; MetaNetX MNXR97201

18. adenylate kinase (dUTP) (ADK11)
   AMP + dUTP <-> ADP + dUDP  (cytosol)
   Genes: 632245.3.1459_17.peg

19. Nucleoside-Diphosphate Kinase (ATP:dUDP) (NDPK6), EC 2.7.4.6
   ATP + dUDP <-> ADP + dUTP  (cytosol)
   Genes: g.2662.peg.2224
   Rhea 28585; KEGG R02331; MetaNetX MNXR101938

20. ATP:dUMP Phosphotransferase (URIDK3), EC 3.2.1.18
   ATP + dUMP <-> ADP + dUDP  (cytosol)
   Genes: g.2662.peg.2829
   MetaNetX MNXR70065

21. UTPcytidine 5-phosphotransferase (CYTDK4), EC 2.7.1.48
   Cytidine + UTP -> CMP + proton + UDP  (cytosol)
   Genes: (g.2662.peg.3544 or g.2662.peg.1072) or g.2662.peg.1656
   MetaNetX MNXR73672

22. Nucleoside-Diphosphate Kinase (ATP:UDP) (NDPK2), EC 2.7.4.6
   ATP + UDP <-> ADP + UTP  (cytosol)
   Genes: 632245.3.3564_16.peg
   Rhea 25101; KEGG R00156; MetaNetX MNXR101935

23. ribonucleoside-triphosphate reductase (UTP) (RNTR4), EC 1.17.4.2
   Reduced thioredoxin + UTP -> dUTP + Water + Oxidized thioredoxin  (cytosol)
   Genes: g.2662.peg.3370 or g.2662.peg.3264
   KEGG R02023; MetaNetX MNXR104079

24. Uridine triphosphate:AMP phosphotransferase (UTPATPT), EC 2.7.4.10
   AMP + UTP <-> ADP + UDP  (cytosol)
   Genes: 632245.3.1459_17.peg
   MetaNetX MNXR73615

25. Ribonucleoside-Diphosphate Reductase (CDP) (RNDR3), EC 1.17.4.1
   CDP + Reduced thioredoxin -> dCDP + Water + Oxidized thioredoxin  (cytosol)
   Genes: g.2662.peg.750 or g.2662.peg.103
   KEGG R02024; MetaNetX MNXR104064

26. Deoxyguanylate Kinase (dGMP:ATP) (DGK1), EC 2.7.4.12, 2.7.4.13, 2.7.4.8
   ATP + dGMP <-> ADP + dGDP  (cytosol)
   Genes: g.2662.peg.2910
   Rhea 12700; KEGG R02090; MetaNetX MNXR97320

27. adenylate kinase (dGTP) (ADK9)
   AMP + dGTP <-> ADP + dGDP  (cytosol)
   Genes: 632245.3.1459_17.peg

28. Nucleoside-Diphosphate Kinase (ATP:dGDP) (NDPK5), EC 2.7.4.6
   ATP + dGDP <-> ADP + dGTP  (cytosol)
   Genes: g.2662.peg.2224
   Rhea 27693; KEGG R01857; MetaNetX MNXR96118

29. Nucleoside triphosphate tripolyhydrolase (NTPTP1), EC 3.1.5.1
   dGTP + Water -> Deoxyguanosine + triphosphate(5-)  (cytosol)
   Genes: g.2662.peg.4215
   MetaNetX MNXR69563

30. adenylate kinase (Inorganic triphosphate) (ADK2), EC 2.7.4.3
   AMP + triphosphate(5-) <-> ADP + Diphosphate  (cytosol)
   Genes: g.2662.peg.478
   MetaNetX MNXR480

31. Deoxyuridine Kinase (ATP:Deoxyuridine) (DURIK1), EC 2.7.1.145, 2.7.1.21
   ATP + Deoxyuridine -> ADP + dUMP + proton  (cytosol)
   Genes: g.2662.peg.715
   Rhea 28209; KEGG R02099; MetaNetX MNXR97817

32. Thymidylate Synthase (TMDS), EC 2.1.1.45
   dUMP + 5,10-Methylenetetrahydrofolate -> 7,8-Dihydrofolate + dTMP  (cytosol)
   Genes: 632245.3.4177_20.peg
   KEGG R02101; MetaNetX MNXR104889

33. DTMP Kinase (DTMPK), EC 2.7.4.12, 2.7.4.13, 2.7.4.9
   ATP + dTMP -> ADP + dTDP  (cytosol)
   Genes: g.2662.peg.721
   Rhea 13520; KEGG R02094; MetaNetX MNXR97804

34. adenylate kinase (dTTP) (ADK10)
   AMP + dTTP <-> ADP + dTDP  (cytosol)
   Genes: 632245.3.1459_17.peg

35. Nucleoside-Diphosphate Kinase (ATP:dTDP) (NDPK4), EC 2.7.4.6
   ATP + dTDP <-> ADP + dTTP  (cytosol)
   Genes: g.2662.peg.2224
   Rhea 27685; KEGG R02093; MetaNetX MNXR101937

36. Deoxyuridine Phosphorylase (DURIPP), EC 2.4.2.1, 2.4.2.2, 2.4.2.3, 2.4.2.4
   Deoxyuridine + hydrogenphosphate <-> 2-Deoxy-D-ribose 1-phosphate + uracil  (cytosol)
   Genes: g.2662.peg.764 or (g.2662.peg.117 or g.2662.peg.428 or g.2662.peg.886)
   Rhea 22827; KEGG R02484; MetaNetX MNXR97818

37. IMP Dehydrogenase (IMPD), EC 1.1.1.205
   Water + IMP + Nicotinamide adenine dinucleotide -> proton + Nicotinamide adenine dinucleotide - reduced + Xanthosine 5-phosphate  (cytosol)
   Genes: 632245.3.1292_19.peg
   Rhea 11711; KEGG R01130; MetaNetX MNXR100830

38. GMP Synthase (GMPS2), EC 6.3.5.2
   ATP + L-glutamine + Water + Xanthosine 5-phosphate -> AMP + L-glutamate + GMP + 2 proton + Diphosphate  (cytosol)
   Genes: 632245.3.1158_17.peg or 632245.3.1293_17.peg
   Rhea 11683; KEGG R01231; MetaNetX MNXR100384

39. Guanylate Kinase (GMP:ATP) (GK1), EC 2.7.4.8
   ATP + GMP <-> ADP + GDP  (cytosol)
   Genes: g.2662.peg.2910
   Rhea 20783; KEGG R00332; MetaNetX MNXR100144

40. guanylate kinase (GMPdATP) (GK2), EC 2.7.4.8
   dATP + GMP <-> dADP + GDP  (cytosol)
   Genes: g.2662.peg.2910
   MetaNetX MNXR69139

41. adenylate kinase (dATP) (ADK7)
   AMP + dATP <-> ADP + dADP  (cytosol)
   Genes: 632245.3.1459_17.peg

42. Nucleoside-Diphosphate Kinase (ATP:dADP) (NDPK8), EC 2.7.4.6
   ATP + dADP <-> ADP + dATP  (cytosol)
   Genes: g.2662.peg.2224
   Rhea 27677; KEGG R01137; MetaNetX MNXR101940

43. ATP:AMP Phosphotransferase Ec:2.7.4.11 (r0345)
   ATP + dAMP(2-) <-> ADP + dADP  (cytosol)
   Genes: g.2662.peg.478
   MetaNetX MNXR68634

44. 5-Nucleotidase (GMP) (NTD9), EC 3.1.3.5
   GMP + Water -> Guanosine + hydrogenphosphate  (cytosol)
   Genes: g.2662.peg.3391
   Rhea 27717; KEGG R01227; MetaNetX MNXR100381

45. 5-Nucleotidase (XMP) (NTD10), EC 3.1.3.5
   Water + Xanthosine 5-phosphate -> hydrogenphosphate + xanthosine  (cytosol)
   Genes: g.2662.peg.3391
   Rhea 28533; KEGG R02719; MetaNetX MNXR102029

46. Purine-Nucleoside Phosphorylase (Xanthosine) (PUNP7), EC 2.4.2.-, 2.4.2.1
   hydrogenphosphate + xanthosine <-> alpha-D-Ribose 1-phosphate + Xanthine  (cytosol)
   Genes: g.2662.peg.117 or g.2662.peg.428 or g.2662.peg.886
   Rhea 27641; KEGG R02297; MetaNetX MNXR103349

47. Purine-Nucleoside Phosphorylase (Adenosine) (PUNP1), EC 2.4.2.1
   Adenosine + hydrogenphosphate <-> Adenine + alpha-D-Ribose 1-phosphate  (cytosol)
   Genes: g.2662.peg.117 or g.2662.peg.428 or g.2662.peg.886
   Rhea 27645; KEGG R01561; MetaNetX MNXR103343

48. adenine deaminase (ADD), EC 3.5.4.2
   Adenine + Water + proton -> Hypoxanthine + Ammonium  (cytosol)
   Genes: g.2662.peg.717
   Rhea 23691; KEGG R01244; MetaNetX MNXR95443

49. hypoxanthine dehydrogenase (HXAND), EC 1.17.1.4
   Water + Hypoxanthine + Nicotinamide adenine dinucleotide -> proton + Nicotinamide adenine dinucleotide - reduced + Xanthine  (cytosol)
   Genes: (g.2662.peg.55 or g.2662.peg.434) or g.2662.peg.296
   Rhea 24673; KEGG R01768; MetaNetX MNXR100747

50. Nucleoside-Diphosphate Kinase (ATP:GDP) (NDPK1), EC 2.7.4.6
   ATP + GDP <-> ADP + GTP  (cytosol)
   Genes: g.2662.peg.2224
   Rhea 27689; KEGG R00330; MetaNetX MNXR96119

51. 5-Nucleotidase (dAMP) (NTD6), EC 3.1.3.5, 3.1.3.89
   dAMP(2-) + Water -> 2-deoxyadenosine + hydrogenphosphate  (cytosol)
   Genes: g.2662.peg.3391
   Rhea 29374; KEGG R02088; MetaNetX MNXR102036

52. Deoxyadenosine Deaminase (DADA), EC 3.5.4.4
   2-deoxyadenosine + Water + proton -> Deoxyinosine + Ammonium  (cytosol)
   Genes: g.2662.peg.3581
   Rhea 28193; KEGG R02556; MetaNetX MNXR97076

53. 5-Nucleotidase (AMP) (NTD7), EC 3.1.3.5
   AMP + Water -> Adenosine + hydrogenphosphate  (cytosol)
   Genes: g.2662.peg.3391
   Rhea 29378; KEGG R00183; MetaNetX MNXR102037

54. 5-Nucleotidase (dGMP) (NTD8), EC 3.1.3.5, 3.1.3.89
   dGMP + Water -> Deoxyguanosine + hydrogenphosphate  (cytosol)
   Genes: g.2662.peg.3391
   Rhea 29382; KEGG R01968; MetaNetX MNXR102038

55. Ribonucleoside-Diphosphate Reductase (ADP) (RNDR1), EC 1.17.4.1
   ADP + Reduced thioredoxin -> dADP + Water + Oxidized thioredoxin  (cytosol)
   Genes: g.2662.peg.750 or g.2662.peg.103
   KEGG R02017; MetaNetX MNXR104060

56. Ribonucleoside-Diphosphate Reductase (GDP) (RNDR2), EC 1.17.4.1
   GDP + Reduced thioredoxin -> dGDP + Water + Oxidized thioredoxin  (cytosol)
   Genes: g.2662.peg.750 or g.2662.peg.103
   KEGG R02019; MetaNetX MNXR104062

57. Ribonucleoside-Diphosphate Reductase (UDP) (RNDR4), EC 1.17.4.1
   Reduced thioredoxin + UDP -> dUDP + Water + Oxidized thioredoxin  (cytosol)
   Genes: g.2662.peg.750 or g.2662.peg.103
   KEGG R02018; MetaNetX MNXR104066

58. ribonucleoside-triphosphate reductase (ATP) (RNTR1), EC 1.17.4.2
   ATP + Reduced thioredoxin -> dATP + Water + Oxidized thioredoxin  (cytosol)
   Genes: g.2662.peg.3370 or g.2662.peg.3264
   KEGG R02014; MetaNetX MNXR104070

59. ribonucleoside-triphosphate reductase (GTP) (RNTR2), EC 1.17.4.2
   GTP + Reduced thioredoxin -> dGTP + Water + Oxidized thioredoxin  (cytosol)
   Genes: g.2662.peg.3370 or g.2662.peg.3264
   KEGG R02020; MetaNetX MNXR104073

60. Sulfate Adenylyltransferase (SADT), EC 2.7.7.4
   ATP + proton + sulfate -> 5-adenylyl sulfate(2-) + Diphosphate  (cytosol)
   Genes: 632245.3.2814_9.peg or 632245.3.2815_10.peg
   KEGG R00529; MetaNetX MNXR104240

61. Thymidine Kinase (ATP:Thymidine) (TMDK1), EC 2.7.1.145, 2.7.1.21
   ATP + Thymidine -> ADP + dTMP + proton  (cytosol)
   Genes: g.2662.peg.715
   KEGG R01567; MetaNetX MNXR104885

62. UMP Kinase (UMPK), EC 2.7.4.14, 2.7.4.22, 2.7.4.4
   ATP + UMP <-> ADP + UDP  (cytosol)
   Genes: g.2662.peg.2829
   KEGG R00158; MetaNetX MNXR105118

63. ITPcytidine 5-phosphotransferase (CYTDK3), EC 2.7.4.14
   Cytidine + ITP(3-) -> CMP + proton + IDP(3-)  (cytosol)
   Genes: g.2662.peg.1610 or g.2662.peg.1173
   MetaNetX MNXR73711

64. Nucleoside-Diphosphate Kinase (ATP:IDP) (NDPK9), EC 2.7.4.6
   ATP + IDP(3-) <-> ADP + ITP(3-)  (cytosol)
   Genes: g.2662.peg.2224
   Rhea 30350; KEGG R00722; MetaNetX MNXR101941